One subsystem of Curtobacterium sp. Leaf154 (dtriadis/ModelSEEDpy), a genome-scale metabolic model of Curtobacterium sp. Leaf154: 14 reactions and 16 genes.
The model file names no subsystems; reactions are grouped by the subsystem or pathway that their identifiers have in BiGG, VMH, KEGG or MetaCyc, so a group may be only a fragment of its pathway.

reaction | equation | compartment | EC | gene rule | PMID
ATP:D-ribulose 5-phosphotransferase | ATP + D-Ribulose → ADP + H+ + D-Ribulose5-phosphate | cytosol | 2.7.1.16, 2.7.1.47 | ASF75_RS07970 | -
D-xylose aldose-ketose-isomerase | Xylose ⇌ D-Lyxulose | cytosol | 5.3.1.5 | ASF75_RS15300 | -
ATP:D-xylulose 5-phosphotransferase | ATP + D-Lyxulose → ADP + H+ + D-Xylulose5-phosphate | cytosol | 2.7.1.17 | ASF75_RS12085 or ASF75_RS15295 | -
L-ribulose-5-phosphate 4-epimerase | L-ribulose-5-phosphate ⇌ D-Xylulose5-phosphate | cytosol | 5.1.3.4 | ASF75_RS07975 | -
UTP:alpha-D-glucose-1-phosphate uridylyltransferase | UTP + Glucose-1-phosphate → PPi + UDP-glucose | cytosol | 2.7.7.9 | ASF75_RS11910 or ASF75_RS17875 | -
UDP-glucose:NAD+ 6-oxidoreductase | H2O + 2 NAD + UDP-glucose ⇌ 2 NADH + 3 H+ + UDPglucuronate | cytosol | 1.1.1.22 | ASF75_RS01675 or ASF75_RS09720 | -
D-Galacturonate aldose-ketose-isomerase | D-Galacturonate ⇌ D-Tagaturonate | cytosol | 5.3.1.12 | ASF75_RS15390 | -
D-Galacturonate aldose-ketose-isomerase | galacturonate ⇌ D-Tagaturonate | cytosol | 5.3.1.12 | ASF75_RS15390 | -
D-Mannonate:NAD+ 5-oxidoreductase | NAD + D-Mannonate ⇌ NADH + H+ + D-Fructuronate | cytosol | 1.1.1.57 | ASF75_RS15430 | -
D-glucuronate aldose-ketose-isomerase | Glucuronate ⇌ D-Fructuronate | cytosol | 5.3.1.12 | ASF75_RS15390 | -
L-Arabitol:NADP+ 1-oxidoreductase | NADP + L-Lyxitol ⇌ NADPH + H+ + L-Arabinose | cytosol | 1.1.1.21 | ASF75_RS05795 or ASF75_RS06610 or ASF75_RS16945 | -
L-Arabinose aldose-ketose-isomerase | L-Arabinose ⇌ L-Ribulose | cytosol | 5.3.1.4 | ASF75_RS07980 | -
ATP:L-ribulose 5-phosphotransferase | ATP + L-Ribulose → ADP + H+ + L-ribulose-5-phosphate | cytosol | 2.7.1.16 | ASF75_RS07970 | -
D-mannonate hydro-lyase | D-Mannonate → H2O + 2-keto-3-deoxygluconate | cytosol | 4.2.1.8 | ASF75_RS15435 | -

Subsystem: Pentose and glucuronate interconversions